Glycine, serine and threonine metabolism in an organism or community that the file does not name
Subsystem of SRR9275370.asm1 (Gibbons-Lab/2021_microbiome_course_data), a genome-scale metabolic model of an organism or community that the file does not name. It holds 8 reactions and 8 genes.
The model file names no subsystems; reactions are grouped by the subsystem or pathway that their identifiers have in BiGG, VMH, KEGG or MetaCyc, so a group may be only a fragment of its pathway.

1. CHOLD3
   Choline + Nicotinamide adenine dinucleotide phosphate → Betaine aldehyde + H+ + Nicotinamide adenine dinucleotide phosphate - reduced  (cytosol)
   Genes: k141_31_21 or k141_47_5

2. BEF
   Betaine aldehyde + Flavin adenine dinucleotide oxidized + H2O → Flavin adenine dinucleotide reduced + Glycine betaine + H+  (cytosol)

3. DABAAT, EC 2.6.1.76
   L-2,4-Diaminobutanoate + 2-Oxoglutarate + H+ → L-Aspartate 4-semialdehyde + L-Glutamate  (cytosol)
   Genes: k141_24_10

4. Glycine-cleavage complex (GCCa), EC 1.4.4.2
   Glycine + H+ + Lipoylprotein S2X → S Aminomethyldihydrolipoylprotein CH6NS2X + CO2  (cytosol)
   Genes: k141_70_42 or (k141_47_53 and k141_70_42)

5. 2-Oxobutanoate dehydrogenase, cytosolic (OBDHc)
   2-Oxobutanoate + Coenzyme A + Nicotinamide adenine dinucleotide → CO2 + Nicotinamide adenine dinucleotide - reduced + Propanoyl-CoA  (cytosol)
   Genes: k141_46_96 or k141_47_53

6. SERDA
   L-Serine → 2-aminoprop-2-enoate + H2O + H+  (cytosol)
   Genes: k141_34_37

7. APDH
   2-aminoprop-2-enoate + H2O + H+ → Ammonium + Pyruvate  (cytosol)

8. L-serine ammonia-lyase (SER_AL), EC 4.3.1.15, 4.3.1.17, 4.3.1.19
   L-Serine → H+ + Ammonia + Pyruvate  (cytosol)
   Genes: k141_10_2

Genes: k141_31_21, k141_47_5, k141_24_10, k141_70_42, k141_47_53, k141_46_96, k141_34_37, k141_10_2